Lactobacillus plantarum strain FlyG3.1.8 (Tjmoutinho/Lactobacillus): Arginine and proline metabolism
Organism: Lactiplantibacillus plantarum
21 reactions and 18 genes.
The model file names no subsystems; reactions are grouped by the subsystem or pathway that their identifiers have in BiGG, VMH, KEGG or MetaCyc, so a group may be only a fragment of its pathway.

reaction | equation | compartment | EC | gene rule | PMID
Creatinine iminohydrolase | H2O + H+ + Creatinine <=> NH3 + N-Methylhydantoin | cytosol | 3.5.4.1, 3.5.4.21 | 1590_._617_._peg_._482 | -
1-Pyrroline-4-hydroxy-2-carboxylate aminohydrolase (decyclizing) | NH3 + 2,5-Dioxopentanoate => H2O + H+ + 1-Pyrroline-4-hydroxy-2-carboxylate | cytosol | 3.5.4.22 | 1590_._617_._peg_._480 | -
gamma-glutamyl-gamma aminobutyric acid dehydrogenase | H2O + NADP + gamma-glutamyl-gamma-butyraldehyde => NADPH + 2 H+ + gamma-Glutamyl-GABA | cytosol | 1.2.1.- | 1590_._617_._peg_._1247 | -
N2-Acetyl-L-ornithine:2-oxoglutarate aminotransferase | 2-Oxoglutarate + N-Acetylornithine <=> L-Glutamate + 2-Acetamido-5-oxopentanoate | cytosol | 2.6.1.11 | 1590_._617_._peg_._1748 | -
ATP:L-glutamate 5-phosphotransferase | ATP + L-Glutamate <=> ADP + L-Glutamyl 5-phosphate | cytosol | 2.7.2.11 | 1590_._617_._peg_._1598 | -
L-glutamate-5-semialdehyde:NADP+ 5-oxidoreductase (phosphorylating) | NADPH + H+ + L-Glutamyl 5-phosphate => NADP + Phosphate + L-Glutamate5-semialdehyde | cytosol | 1.2.1.41 | 1590_._617_._peg_._1597 | -
L-glutamate 5-semialdehyde dehydratase (spontaneous) | L-Glutamate5-semialdehyde => H2O + H+ + 1-Pyrroline-5-carboxylate | cytosol | - | - | -
L-Proline:NADP+ 5-oxidoreductase | NADP + L-Proline <=> NADPH + 2 H+ + 1-Pyrroline-5-carboxylate | cytosol | 1.5.1.2 | 1590_._617_._peg_._2731 | -
L-Proline:NAD+ 5-oxidoreductase | NAD + L-Proline <=> NADH + 2 H+ + 1-Pyrroline-5-carboxylate | cytosol | 1.5.1.2 | 1590_._617_._peg_._2731 | -
Acetyl-CoA:L-glutamate N-acetyltransferase | Acetyl-CoA + L-Glutamate => CoA + H+ + N-Acetyl-L-glutamate | cytosol | 2.3.1.1 | 1590_._617_._peg_._1746 | -
N2-Acetyl-L-ornithine:L-glutamate N-acetyltransferase | L-Glutamate + N-Acetylornithine <=> Ornithine + N-Acetyl-L-glutamate | cytosol | 2.3.1.35 | 1590_._617_._peg_._1746 | -
L-ornithine carboxy-lyase (putrescine-forming) | Ornithine + H+ => CO2 + Putrescine | cytosol | 4.1.1.17 | 1590_._617_._peg_._325 | -
L-Arginine:4-aminobutanoate amidinotransferase | L-Arginine + GABA <=> Ornithine + 4-Guanidinobutanoate | cytosol | 2.1.4.1 | 1590_._617_._peg_._3160 | -
Carbamoyl-phosphate:L-ornithine carbamoyltransferase | Ornithine + Carbamoylphosphate => Phosphate + H+ + Citrulline | cytosol | 2.1.3.3 | 1590_._617_._peg_._1749 | -
ATP:N-acetyl-L-glutamate 5-phosphotransferase | ATP + N-Acetyl-L-glutamate <=> ADP + n-acetylglutamyl-phosphate | cytosol | 2.7.2.8 | 1590_._617_._peg_._1747 or 1590_._617_._peg_._1747 | -
N-acetyl-L-glutamate-5-semialdehyde:NADP+ 5-oxidoreductase (phosphrylating) | NADPH + H+ + n-acetylglutamyl-phosphate => NADP + Phosphate + 2-Acetamido-5-oxopentanoate | cytosol | 1.2.1.38 | 1590_._617_._peg_._1745 | -
4-Guanidinobutanamide amidohydrolase | H2O + 4-Guanidinobutanamide => NH3 + 4-Guanidinobutanoate | cytosol | 3.5.1.4 | 1590_._617_._peg_._1129 | -
carbamoyl-phosphate:N2-acetyl-L-ornithine carbamoyltransferase | Carbamoylphosphate + N-Acetylornithine => Phosphate + H+ + N-Acetyl-L-citrulline | cytosol | 2.1.3.9 | 1590_._617_._peg_._1069 or 1590_._617_._peg_._1934 or 1590_._617_._peg_._3159 | -
4-Aminobutyraldehyde:NAD+ oxidoreductase | H2O + NADP + 4-Aminobutanal => NADPH + 2 H+ + GABA | cytosol | 1.2.1.3 | 1590_._617_._peg_._1572 | -
4-aminobutanal:NAD+ 1-oxidoreductase | H2O + NAD + 4-Aminobutanal => NADH + 2 H+ + GABA | cytosol | 1.2.1.-, 1.2.1.19, 1.2.1.3 | 1590_._617_._peg_._1572 or 1590_._617_._peg_._1247 | -
rxn05126 | H2O + NAD + gamma-glutamyl-gamma-butyraldehyde => NADH + 2 H+ + gamma-Glutamyl-GABA | cytosol | 1.2.1.- | 1590_._617_._peg_._1247 | -

Genes: 1590_._617_._peg_._1598, 1590_._617_._peg_._1746, 1590_._617_._peg_._482, 1590_._617_._peg_._325, 1590_._617_._peg_._480, 1590_._617_._peg_._1247, 1590_._617_._peg_._1748, 1590_._617_._peg_._1129, 1590_._617_._peg_._1747, 1590_._617_._peg_._2731, 1590_._617_._peg_._1069, 1590_._617_._peg_._1934, 1590_._617_._peg_._3159, 1590_._617_._peg_._3160, 1590_._617_._peg_._1572, 1590_._617_._peg_._1597, 1590_._617_._peg_._1745, 1590_._617_._peg_._1749